Biotin metabolism in Mannheimia haemolytica USDA-ARS-USMARC-185
Subsystem of Path2Models BMID000000142633, a genome-scale metabolic model of Mannheimia haemolytica USDA-ARS-USMARC-185. It holds 17 reactions and 15 genes.
The model assigns no subsystems; reactions are grouped by the KEGG pathway of their KEGG reaction, so a group may be only a fragment of its pathway. Arrows are two-way because the pipeline did not curate directions.

reaction | equation | compartment | EC | gene rule | PMID
MNXR48741_i: Biotinyl-5'-AMP:apo-[carboxylase] ligase (AMP-forming) | H(+) + AMP + Holo-[carboxylase] ⇌ biotinyl-5'-AMP + Apo-[carboxylase] | intracellular | 6.3.4.10, 6.3.4.11, 6.3.4.15, 6.3.4.9 | D648_3200 | -
MNXR934_i: biotin:CoA ligase (AMP-forming) | H(+) + ATP + biotin ⇌ diphosphate(3-) + biotinyl-5'-AMP | intracellular | 6.2.1.11, 6.3.4.10, 6.3.4.11, 6.3.4.15, 6.3.4.9 | D648_3200 | -
MNXR1455_i: 7,8-Diaminononanoate:carbon-dioxide cyclo-ligase | 3 H(+) + dethiobiotin(1-) + ADP + phosphate ⇌ 7,8-diaminononanoate cation + CO(2) + ATP | intracellular | 6.3.3.3 | D648_12670 or D648_9090 | -
MNXR733_i: 6-Carboxyhexanoyl-CoA:L-alanine C-carboxyhexanoyltransferase (decarboxylating) | H(+) + L-alanine zwitterion + pimeloyl-CoA(5-) ⇌ 8-amino-7-oxononanoic acid zwitterion + CoA + CO(2) | intracellular | 2.3.1.47 | D648_9120 | -
MNXR700_i: S-Adenosyl-L-methionine:8-amino-7-oxononanoate aminotransferase | 8-amino-7-oxononanoic acid zwitterion + S-adenosyl-L-methionine ⇌ 7,8-diaminononanoate cation + S-adenosyl-4-methylthio-2-oxobutanoate | intracellular | 2.6.1.62 | D648_9130 | -
MNXR61376_i: RXN-11484.c | 8-amino-7-oxononanoic acid zwitterion + CO(2) + holo-[acyl-carrier protein] ⇌ Pimelyl-[acyl-carrier protein] + L-alanine zwitterion | intracellular | 2.3.1.47 | D648_9120 | -
MNXR9407_i: pimelyl-[acyl-carrier protein] methyl ester hydrolase | Pimelyl-[acyl-carrier protein] + methanol ⇌ Pimelyl-[acyl-carrier protein] methyl ester + H2O | intracellular | 3.1.1.85 | D648_9110 | -
MNXR61374_i: pimelyl-[acyl-carrier protein]-methyl-ester:NADP+ oxidoreductase | H(+) + NADPH + Enoylpimeloyl-[acp] methyl ester ⇌ Pimelyl-[acyl-carrier protein] methyl ester + NADP(+) | intracellular | 1.3.1.10 | D648_14300 | -
MNXR61368_i: 3-hydroxyglutaryl-[acp]-methyl-ester:NADP+ oxidoreductase | H(+) + NADPH + 3-Ketoglutaryl-[acp] methyl ester ⇌ NADP(+) + 3-Hydroxyglutaryl-[acp] methyl ester | intracellular | 1.1.1.100 | D648_22610 or D648_24000 | -
MNXR61369_i: 3-hydroxyglutaryl-[acp]-methyl-ester hydro-lyase | H2O + Enoylglutaryl-[acp] methyl ester ⇌ 3-Hydroxyglutaryl-[acp] methyl ester | intracellular | 4.2.1.59 | D648_10030 | -
MNXR61370_i: glutaryl-[acp]-methyl-ester:NADP+ oxidoreductase | H(+) + NADPH + Enoylglutaryl-[acp] methyl ester ⇌ NADP(+) + Glutaryl-[acp] methyl ester | intracellular | 1.3.1.10 | D648_14300 | -
MNXR61371_i: glutaryl-[acp]-methyl-ester:malonyl-[acyl-carrier protein] C-acyltransferase (decarboxylating) | CO(2) + holo-[acyl-carrier protein] + 3-Ketopimeloyl-[acp] methyl ester ⇌ carboxyacetyl-[acyl-carrier protein] + Glutaryl-[acp] methyl ester | intracellular | 2.3.1.179, 2.3.1.41 | D648_19290 or D648_24030 or D648_23990 | -
MNXR61181_i: S-adenosyl-L-methionine:malonyl-CoA O-methyltransferase | H(+) + S-adenosyl-L-homocysteine + Malonyl-[acp] methyl ester ⇌ S-adenosyl-L-methionine + carboxyacetyl-[acyl-carrier protein] | intracellular | 2.1.1.197 | D648_9100 | -
MNXR59220_i: dethiobiotin:sulfur sulfurtransferase | 2 H(+) + dethiobiotin(1-) + 2 S-adenosyl-L-methionine + 2 e(-) + a sulfur acceptor ⇌ biotin + 2 5'-deoxyadenosine + 2 L-methionine zwitterion | intracellular | 2.8.1.6 | D648_10110 | -
MNXR61367_i: malonyl-[acyl-carrier protein]-methyl-ester:malonyl-[acyl-carrier protein] C-acyltransferase | CO(2) + holo-[acyl-carrier protein] + 3-Ketoglutaryl-[acp] methyl ester ⇌ carboxyacetyl-[acyl-carrier protein] + Malonyl-[acp] methyl ester | intracellular | 2.3.1.179, 2.3.1.41 | D648_19290 or D648_24030 or D648_23990 | -
MNXR61372_i: 3-hydroxypimeloyl-[acp]-methyl-ester:NADP+ oxidoreductase | H(+) + NADPH + 3-Ketopimeloyl-[acp] methyl ester ⇌ NADP(+) + 3-Hydroxypimeloyl-[acp] methyl ester | intracellular | 1.1.1.100 | D648_22610 or D648_24000 | -
MNXR61373_i: 3-hydroxypimeloyl-[acp]-methyl-ester hydro-lyase | H2O + Enoylpimeloyl-[acp] methyl ester ⇌ 3-Hydroxypimeloyl-[acp] methyl ester | intracellular | 4.2.1.59 | D648_10030 | -